One subsystem of Path2Models BMID000000142679, a genome-scale metabolic model of Desulfomonile tiedjei (strain ATCC 49306 / DSM 6799 / DCB-1): 4 reactions and 7 genes.
The model assigns no subsystems; reactions are grouped by the KEGG pathway of their KEGG reaction, so a group may be only a fragment of its pathway. Arrows are two-way because the pipeline did not curate directions.

1. (S)-3-Hydroxybutanoyl-CoA hydro-lyase, EC 4.2.1.-, 4.2.1.116, 4.2.1.17, 4.2.1.55
   H2O + crotonoyl-CoA(4-) <-> (S)-3-hydroxybutanoyl-CoA(4-)  (intracellular)
   Genes: Desti_3010 or Desti_5016 or Desti_4506 or Desti_5431
   KEGG R03026

2. benzoate:CoA ligase (AMP-forming), EC 6.2.1.25
   diphosphate(3-) + AMP + benzoyl-CoA <-> CoA + benzoate + ATP  (intracellular)
   Genes: Desti_5323
   KEGG R01422

3. Benzoyl phosphate phosphohydrolase, EC 3.6.1.7
   H2O + Benzoyl phosphate <-> 2 H(+) + benzoate + phosphate  (intracellular)
   Genes: Desti_2883
   KEGG R01421

4. 4-Nitrophenyl phosphate phosphohydrolase, EC 3.1.3.1, 3.1.3.2, 3.1.3.41
   H2O + 4-nitrophenyl phosphate <-> H(+) + 4-nitrophenolate + phosphate  (intracellular)
   Genes: Desti_0956
   KEGG R03024

Genes: Desti_3010, Desti_5016, Desti_4506, Desti_5431, Desti_5323, Desti_0956, Desti_2883

Subsystem: Aminobenzoate degradation